One subsystem of Path2Models BMID000000141737, a genome-scale metabolic model of Francisella tularensis subsp. holarctica (strain FTNF002-00 / FTA): 4 reactions and 6 genes.
The model assigns no subsystems; reactions are grouped by the KEGG pathway of their KEGG reaction, so a group may be only a fragment of its pathway. Arrows are two-way because the pipeline did not curate directions.

1. acetyl-CoA:phosphate acetyltransferase, EC 2.3.1.8
   CoA + acetyl phosphate(2-) <-> acetyl-CoA(4-) + phosphate  (intracellular)
   Genes: FTA_0018

2. (5-L-glutamyl)-peptide:taurine 5-glutamyltransferase, EC 2.3.2.2
   taurine + (5-L-Glutamyl)-peptide <-> a peptide + 5-Glutamyl-taurine  (intracellular)
   Genes: FTA_0809

3. ATP:acetate phosphotransferase, EC 2.7.2.1, 2.7.2.15
   acetyl phosphate(2-) + ADP <-> acetate + ATP  (intracellular)
   Genes: FTA_0017

4. L-glutamate:NAD+ oxidoreductase (deaminating), EC 1.4.1.2, 1.4.1.3, 1.4.1.4
   H2O + NAD(+) + L-glutamate <-> H(+) + NADH(2-) + NH4(+) + 2-oxoglutarate  (intracellular)
   Genes: FTA_0286 or FTA_0410 or FTA_0834

Subsystem: Taurine and hypotaurine metabolism